One subsystem of AGORA 1.03 Staphylococcus simulans ACS-120-V-Sch1, a genome-scale metabolic model of Staphylococcus simulans ACS-120-V-Sch1: 5 reactions and 6 genes.

1. beta-fructofuranosidase, EC 3.2.1.26
   Water + Sucrose 6-phosphate -> D-Fructose + D-Glucose 6-phosphate  (cytosol)
   Genes: g.28050.CDS.1848 or g.28050.CDS.2057

2. 3 phospho D glyceroyl phosphate alpha D glucose 1 phosphate 6 phosphotransferase
   3-Phospho-D-glyceroyl phosphate + D-Glucose 1-phosphate <-> 3-Phospho-D-glycerate + Alpha-D-Glucose 1,6-bisphosphate  (cytosol)
   Genes: g.28050.CDS.1805

3. maltose O-acetyltransferase, EC 2.3.1.79
   Acetyl-CoA + Maltose <-> Acetyl-maltose + Coenzyme A  (cytosol)
   Genes: g.28050.CDS.1920

4. trehalose-6-phosphate hydrolase, EC 3.2.1.122, 3.2.1.93
   Water + alpha,alpha-Trehalose 6-phosphate -> D-Glucose 6-phosphate + D-glucose  (cytosol)
   Genes: g.28050.CDS.283

5. Alpha, Alpha-Trehalase, EC 3.2.1.28
   Water + Trehalose -> 2 D-glucose  (cytosol)
   Genes: g.28050.CDS.924

Subsystem: Starch and sucrose metabolism